# Fructose and mannose metabolism - Peptoniphilus sp. GNH
KEGG pathway amei00051
Organism: Peptoniphilus sp. GNH (Prokaryotes > Bacteria > other Bacillota > Peptoniphilus)
Projected from a reference pathway through KEGG orthologs, so not all of it need apply to this organism.
Class: Metabolism > Carbohydrate metabolism

Reactions:
* D-Fructose 6-phosphate => D-Fructose 1,6-bisphosphate. ATP + D-Fructose 6-phosphate <=> ADP + D-Fructose 1,6-bisphosphate (R00756, EC 2.7.1.11). Catalysed by 6-phosphofructokinase 1: pfkA (LV469_07255).
* D-Fructose 1,6-bisphosphate => D-Fructose 6-phosphate. D-Fructose 1,6-bisphosphate + H2O <=> D-Fructose 6-phosphate + Orthophosphate (R00762, EC 3.1.3.11). Catalysed by fructose-1,6-bisphosphatase II: glpX (LV469_02420).
* D-Fructose 1,6-bisphosphate <=> D-Glyceraldehyde 3-phosphate. D-Fructose 1,6-bisphosphate <=> Glycerone phosphate + D-Glyceraldehyde 3-phosphate (R01068, EC 4.1.2.13). Catalysed by fructose-bisphosphate aldolase, class I: LV469_03715.
* D-Glyceraldehyde 3-phosphate <=> Glycerone phosphate (R01015, EC 5.3.1.1). Catalysed by triosephosphate isomerase (TIM): tpiA (LV469_07165).
* D-Fructose 1-phosphate <=> Glycerone phosphate + D-Glyceraldehyde (R02568, EC 4.1.2.13). Catalysed by fructose-bisphosphate aldolase, class I: LV469_03715.
* D-Fructose 1-phosphate => D-Fructose 1,6-bisphosphate. ATP + D-Fructose 1-phosphate <=> ADP + D-Fructose 1,6-bisphosphate (R13203, EC 2.7.1.56). Catalysed by 1-phosphofructokinase: LV469_01005.
* D-Allose 6-phosphate <=> D-Allulose 6-phosphate (R09030, EC 5.3.1.6). Catalysed by ribose 5-phosphate isomerase B: rpiB (LV469_06335).
